One subsystem of Gut microbiome atlas model msp_0104, a genome-scale metabolic model of Emergencia timonensis (metagenomic species pangenome msp_0104): 8 reactions.
The model file names no subsystems; reactions are grouped by the subsystem or pathway that their identifiers have in BiGG, VMH, KEGG or MetaCyc, so a group may be only a fragment of its pathway.

- ATP + Ala-Ala + UDP-N-acetylmuramoyl-L-alanyl-D-glutamyl-L-lysine -> ADP + Phosphate + H+ + UDP-N-acetylmuramoyl-L-alanyl-D-glutamyl-L-lysyl-D-alanyl-D-alanine in the cytosol. UDP-N-acetylmuramoyl-L-alanyl-D-glutamyl-L-lysine:alanyl-D-alanine (EC 6.3.2.10), no gene assigned.
- ATP + Ala-Ala + UDP-N-acetylmuramoyl-L-alanyl-gamma-D-glutamyl-L-lysine -> ADP + Phosphate + H+ + UDPMurAc(oyl-L-Ala-D-gamma-Glu-L-Lys-D-Ala-D-Ala) in the cytosol. UDP-N-acetylmuramoyl-L-alanyl-D-glutamyl-L-lysine:alanyl-D-alanine (EC 6.3.2.10), no gene assigned.
- Undecaprenylphosphate + UDPMurAc(oyl-L-Ala-D-gamma-Glu-L-Lys-D-Ala-D-Ala) <-> UMP + MurAc(oyl-L-Ala-D-gamma-Glu-L-Lys-D-Ala-D-Ala)-diphospho- undecaprenol in the cytosol. UDPMurAc(oyl-L-Ala-D-gamma-Glu-L-Lys-D-Ala-D-Ala):undecaprenyl- (EC 2.7.8.13), no gene assigned.
- Undecaprenylphosphate + UDP-N-acetylmuramoyl-L-alanyl-D-glutamyl-6-carboxy-L-lysyl-D-alanyl- D-alanine <-> UMP + Undecaprenyl-diphospho-N-acetylmuramoyl-L-alanyl-D-glutamyl-meso-2-6-diaminopimeloyl-D-alanyl-D-alanine in the cytosol. UDPMurAc(oyl-L-Ala-D-gamma-Glu-L-Lys-D-Ala-D-Ala):undecaprenyl- (EC 2.7.8.13), no gene assigned.
- UDP-N-acetylglucosamine + Undecaprenyl-diphospho-N-acetylmuramoyl-L-alanyl-D-glutamyl-meso-2-6-diaminopimeloyl-D-alanyl-D-alanine <-> UDP + Undecaprenyl-diphospho-N-acetylmuramoyl--N-acetylglucosamine-L-ala-D-glu-meso-2-6-diaminopimeloyl-D-ala-D-ala in the cytosol. UDP-N-acetylglucosamine-N-acetylmuramyl-(pentapeptide)pyrophosphoryl-undecaprenol N-acetylglucosamine transferase (EC 2.4.1.227), no gene assigned.
- UDP-N-acetylglucosamine + MurAc(oyl-L-Ala-D-gamma-Glu-L-Lys-D-Ala-D-Ala)-diphospho- undecaprenol <-> UDP + Undecaprenyl-diphospho-N-acetylmuramoyl-(N-acetylglucosamine)-L-alanyl-gamma-D-glutamyl-L-lysyl-D-alanyl-D-alanine in the cytosol. UDP-N-acetylglucosamine-N-acetylmuramyl-(pentapeptide)pyrophosphoryl-undecaprenol N-acetylglucosamine transferase (EC 2.4.1.227), no gene assigned.
- ATP + NH3 + Undecaprenyl-diphospho-N-acetylmuramoyl-(N-acetylglucosamine)-L-alanyl-gamma-D-glutamyl-L-lysyl-D-alanyl-D-alanine -> ADP + Phosphate + H+ + Undecaprenyl-diphospho-N-acetylmuramoyl-(N-acetylglucosamine)-L-alanyl-D-isoglutaminyl-L-lysyl-D-alanyl-D-alanine in the cytosol. Undecaprenyl-diphospho-N-acetylmuramoyl-(N-acetylglucosamine)- (EC 6.3.1.2), no gene assigned.
- H2O + Bactoprenyl diphosphate -> Phosphate + H+ + Undecaprenylphosphate in the cytosol. Undecaprenyl-diphosphate phosphohydrolase (EC 3.6.1.27), no gene assigned.

Subsystem: Peptidoglycan biosynthesis